Pathway: Fatty acid metabolism - Klebsiella huaxiensis
KEGG pathway klw01212
Organism: Klebsiella huaxiensis (Prokaryotes > Bacteria > Enterobacteria > Klebsiella)
Genes are placed on KEGG's reference pathway by orthology. The organism may not use every step.
Class: Pathway map

## Fatty acid biosynthesis, elongation (module M00083, complete in this genome)
Step 1: Acetyl-[acyl-carrier protein] + Malonyl-[acyl-carrier protein] => Acetoacetyl-[acp]. Acetyl-[acyl-carrier protein] + Malonyl-[acyl-carrier protein] <=> Acetoacetyl-[acp] + CO2 + Acyl-carrier protein (R04355, EC 2.3.1.179, 2.3.1.41). Catalysed by 3-oxoacyl-[acyl-carrier-protein] synthase I: DA718_01780, DA718_08185; 3-oxoacyl-[acyl-carrier-protein] synthase II: DA718_01765, DA718_06090, fabF (DA718_17210).
Step 2: Acetoacetyl-[acp] => (3R)-3-Hydroxybutanoyl-[acyl-carrier protein]. (3R)-3-Hydroxybutanoyl-[acyl-carrier protein] + NADP+ <=> Acetoacetyl-[acp] + NADPH + H+ (R04533, EC 1.1.1.100). Catalysed by 3-oxoacyl-[acyl-carrier protein] reductase: fabG (DA718_01770), DA718_06105, DA718_09610, DA718_10390, DA718_14710, fabG (DA718_17220), DA718_25255.
Step 3: (3R)-3-Hydroxybutanoyl-[acyl-carrier protein] => But-2-enoyl-[acyl-carrier protein]. (3R)-3-Hydroxybutanoyl-[acyl-carrier protein] <=> But-2-enoyl-[acyl-carrier protein] + H2O (R04428, EC 4.2.1.59). Catalysed by 3-hydroxyacyl-[acyl-carrier protein] dehydratase / trans-2-decenoyl-[acyl-carrier protein] isomerase: fabA (DA718_18335); 3-hydroxyacyl-[acyl-carrier-protein] dehydratase: fabZ (DA718_23235).
Step 4: But-2-enoyl-[acyl-carrier protein] => Butyryl-[acp]. Butyryl-[acp] + NAD+ <=> But-2-enoyl-[acyl-carrier protein] + NADH + H+ (R04429, EC 1.3.1.9). Catalysed by enoyl-[acyl-carrier protein] reductase I: fabI (DA718_16165). Alternatively: Butyryl-[acp] + NADP+ <=> But-2-enoyl-[acyl-carrier protein] + NADPH + H+ (R04430, EC 1.3.1.10). Catalysed by enoyl-[acyl-carrier protein] reductase I: fabI.
Step 5: Butyryl-[acp] + Malonyl-[acyl-carrier protein] => 3-Oxohexanoyl-[acp]. Butyryl-[acp] + Malonyl-[acyl-carrier protein] <=> 3-Oxohexanoyl-[acp] + CO2 + Acyl-carrier protein (R04952, EC 2.3.1.179, 2.3.1.41). Catalysed by 3-oxoacyl-[acyl-carrier-protein] synthase I: DA718_01780, DA718_08185; 3-oxoacyl-[acyl-carrier-protein] synthase II: DA718_01765, DA718_06090, fabF.
Step 6: 3-Oxohexanoyl-[acp] => (3R)-3-Hydroxyhexanoyl-[acyl-carrier protein]. (3R)-3-Hydroxyhexanoyl-[acyl-carrier protein] + NADP+ <=> 3-Oxohexanoyl-[acp] + NADPH + H+ (R04953, EC 1.1.1.100). Catalysed by 3-oxoacyl-[acyl-carrier protein] reductase: fabG, DA718_06105, DA718_09610, DA718_10390, DA718_14710, DA718_25255.
Step 7: (3R)-3-Hydroxyhexanoyl-[acyl-carrier protein] => trans-Hex-2-enoyl-[acp]. (3R)-3-Hydroxyhexanoyl-[acyl-carrier protein] <=> trans-Hex-2-enoyl-[acp] + H2O (R04954, EC 4.2.1.59). Catalysed by 3-hydroxyacyl-[acyl-carrier protein] dehydratase / trans-2-decenoyl-[acyl-carrier protein] isomerase: fabA; 3-hydroxyacyl-[acyl-carrier-protein] dehydratase: fabZ.
Step 8: trans-Hex-2-enoyl-[acp] => Hexanoyl-[acp]. Hexanoyl-[acp] + NAD+ <=> trans-Hex-2-enoyl-[acp] + NADH + H+ (R04955, EC 1.3.1.9). Catalysed by enoyl-[acyl-carrier protein] reductase I: fabI. Alternatively: Hexanoyl-[acp] + NADP+ <=> trans-Hex-2-enoyl-[acp] + NADPH + H+ (R04956, EC 1.3.1.10). Catalysed by enoyl-[acyl-carrier protein] reductase I: fabI.
Step 9: Hexanoyl-[acp] + Malonyl-[acyl-carrier protein] => 3-Oxooctanoyl-[acp]. Hexanoyl-[acp] + Malonyl-[acyl-carrier protein] <=> 3-Oxooctanoyl-[acp] + CO2 + Acyl-carrier protein (R04957, EC 2.3.1.179, 2.3.1.41). Catalysed by 3-oxoacyl-[acyl-carrier-protein] synthase I: DA718_01780, DA718_08185; 3-oxoacyl-[acyl-carrier-protein] synthase II: DA718_01765, DA718_06090, fabF.
Step 10: 3-Oxooctanoyl-[acp] => (3R)-3-Hydroxyoctanoyl-[acyl-carrier protein]. (3R)-3-Hydroxyoctanoyl-[acyl-carrier protein] + NADP+ <=> 3-Oxooctanoyl-[acp] + NADPH + H+ (R04536, EC 1.1.1.100). Catalysed by 3-oxoacyl-[acyl-carrier protein] reductase: fabG, DA718_06105, DA718_09610, DA718_10390, DA718_14710, DA718_25255.
Step 11: (3R)-3-Hydroxyoctanoyl-[acyl-carrier protein] => trans-Oct-2-enoyl-[acp]. (3R)-3-Hydroxyoctanoyl-[acyl-carrier protein] <=> trans-Oct-2-enoyl-[acp] + H2O (R04537, EC 4.2.1.59). Catalysed by 3-hydroxyacyl-[acyl-carrier protein] dehydratase / trans-2-decenoyl-[acyl-carrier protein] isomerase: fabA; 3-hydroxyacyl-[acyl-carrier-protein] dehydratase: fabZ.
Step 12: trans-Oct-2-enoyl-[acp] => Octanoyl-[acp]. Octanoyl-[acp] + NAD+ <=> trans-Oct-2-enoyl-[acp] + NADH + H+ (R04958, EC 1.3.1.9). Catalysed by enoyl-[acyl-carrier protein] reductase I: fabI. Alternatively: Octanoyl-[acp] + NADP+ <=> trans-Oct-2-enoyl-[acp] + NADPH + H+ (R04959, EC 1.3.1.10). Catalysed by enoyl-[acyl-carrier protein] reductase I: fabI.
Step 13: Octanoyl-[acp] + Malonyl-[acyl-carrier protein] => 3-Oxodecanoyl-[acp]. Octanoyl-[acp] + Malonyl-[acyl-carrier protein] <=> 3-Oxodecanoyl-[acp] + CO2 + Acyl-carrier protein (R04960, EC 2.3.1.179, 2.3.1.41). Catalysed by 3-oxoacyl-[acyl-carrier-protein] synthase I: DA718_01780, DA718_08185; 3-oxoacyl-[acyl-carrier-protein] synthase II: DA718_01765, DA718_06090, fabF.
Step 14: 3-Oxodecanoyl-[acp] => (3R)-3-Hydroxydecanoyl-[acyl-carrier protein]. (3R)-3-Hydroxydecanoyl-[acyl-carrier protein] + NADP+ <=> 3-Oxodecanoyl-[acp] + NADPH (R04534, EC 1.1.1.100). Catalysed by 3-oxoacyl-[acyl-carrier protein] reductase: fabG, DA718_06105, DA718_09610, DA718_10390, DA718_14710, DA718_25255.
Step 15: (3R)-3-Hydroxydecanoyl-[acyl-carrier protein] => trans-Dec-2-enoyl-[acp]. (3R)-3-Hydroxydecanoyl-[acyl-carrier protein] <=> trans-Dec-2-enoyl-[acp] + H2O (R04535, EC 4.2.1.59). Catalysed by 3-hydroxyacyl-[acyl-carrier protein] dehydratase / trans-2-decenoyl-[acyl-carrier protein] isomerase: fabA; 3-hydroxyacyl-[acyl-carrier-protein] dehydratase: fabZ.
Step 16: trans-Dec-2-enoyl-[acp] => Decanoyl-[acp]. Decanoyl-[acp] + NAD+ <=> trans-Dec-2-enoyl-[acp] + NADH + H+ (R04961, EC 1.3.1.9). Catalysed by enoyl-[acyl-carrier protein] reductase I: fabI. Alternatively: Decanoyl-[acp] + NADP+ <=> trans-Dec-2-enoyl-[acp] + NADPH + H+ (R04962, EC 1.3.1.10). Catalysed by enoyl-[acyl-carrier protein] reductase I: fabI.
Step 17: Decanoyl-[acp] + Malonyl-[acyl-carrier protein] => 3-Oxododecanoyl-[acp]. Decanoyl-[acp] + Malonyl-[acyl-carrier protein] <=> 3-Oxododecanoyl-[acp] + CO2 + Acyl-carrier protein (R04963, EC 2.3.1.179, 2.3.1.41). Catalysed by 3-oxoacyl-[acyl-carrier-protein] synthase I: DA718_01780, DA718_08185; 3-oxoacyl-[acyl-carrier-protein] synthase II: DA718_01765, DA718_06090, fabF.
Step 18: 3-Oxododecanoyl-[acp] => (3R)-3-Hydroxydodecanoyl-[acyl-carrier protein]. (3R)-3-Hydroxydodecanoyl-[acyl-carrier protein] + NADP+ <=> 3-Oxododecanoyl-[acp] + NADPH + H+ (R04964, EC 1.1.1.100). Catalysed by 3-oxoacyl-[acyl-carrier protein] reductase: fabG, DA718_06105, DA718_09610, DA718_10390, DA718_14710, DA718_25255.
Step 19: (3R)-3-Hydroxydodecanoyl-[acyl-carrier protein] => trans-Dodec-2-enoyl-[acp]. (3R)-3-Hydroxydodecanoyl-[acyl-carrier protein] <=> trans-Dodec-2-enoyl-[acp] + H2O (R04965, EC 4.2.1.59). Catalysed by 3-hydroxyacyl-[acyl-carrier protein] dehydratase / trans-2-decenoyl-[acyl-carrier protein] isomerase: fabA; 3-hydroxyacyl-[acyl-carrier-protein] dehydratase: fabZ.
Step 20: trans-Dodec-2-enoyl-[acp] => Dodecanoyl-[acyl-carrier protein]. Dodecanoyl-[acyl-carrier protein] + NAD+ <=> trans-Dodec-2-enoyl-[acp] + NADH + H+ (R04724, EC 1.3.1.9). Catalysed by enoyl-[acyl-carrier protein] reductase I: fabI. Alternatively: Dodecanoyl-[acyl-carrier protein] + NADP+ <=> trans-Dodec-2-enoyl-[acp] + NADPH + H+ (R04725, EC 1.3.1.10). Catalysed by enoyl-[acyl-carrier protein] reductase I: fabI.
Step 21: Dodecanoyl-[acyl-carrier protein] + Malonyl-[acyl-carrier protein] => 3-Oxotetradecanoyl-[acp]. Dodecanoyl-[acyl-carrier protein] + Malonyl-[acyl-carrier protein] <=> 3-Oxotetradecanoyl-[acp] + CO2 + Acyl-carrier protein (R04726, EC 2.3.1.179, 2.3.1.41). Catalysed by 3-oxoacyl-[acyl-carrier-protein] synthase I: DA718_01780, DA718_08185; 3-oxoacyl-[acyl-carrier-protein] synthase II: DA718_01765, DA718_06090, fabF.
Step 22: 3-Oxotetradecanoyl-[acp] => (3R)-3-Hydroxytetradecanoyl-[acyl-carrier protein]. (3R)-3-Hydroxytetradecanoyl-[acyl-carrier protein] + NADP+ <=> 3-Oxotetradecanoyl-[acp] + NADPH + H+ (R04566, EC 1.1.1.100). Catalysed by 3-oxoacyl-[acyl-carrier protein] reductase: fabG, DA718_06105, DA718_09610, DA718_10390, DA718_14710, DA718_25255.
Step 23: (3R)-3-Hydroxytetradecanoyl-[acyl-carrier protein] => trans-Tetradec-2-enoyl-[acp]. (3R)-3-Hydroxytetradecanoyl-[acyl-carrier protein] <=> trans-Tetradec-2-enoyl-[acp] + H2O (R04568, EC 4.2.1.59). Catalysed by 3-hydroxyacyl-[acyl-carrier protein] dehydratase / trans-2-decenoyl-[acyl-carrier protein] isomerase: fabA; 3-hydroxyacyl-[acyl-carrier-protein] dehydratase: fabZ.
Step 24: trans-Tetradec-2-enoyl-[acp] => Tetradecanoyl-[acp]. Tetradecanoyl-[acp] + NAD+ <=> trans-Tetradec-2-enoyl-[acp] + NADH + H+ (R04966, EC 1.3.1.9). Catalysed by enoyl-[acyl-carrier protein] reductase I: fabI. Alternatively: Tetradecanoyl-[acp] + NADP+ <=> trans-Tetradec-2-enoyl-[acp] + NADPH + H+ (R04967, EC 1.3.1.10). Catalysed by enoyl-[acyl-carrier protein] reductase I: fabI.
Step 25: Tetradecanoyl-[acp] + Malonyl-[acyl-carrier protein] => 3-Oxohexadecanoyl-[acp]. Tetradecanoyl-[acp] + Malonyl-[acyl-carrier protein] <=> 3-Oxohexadecanoyl-[acp] + CO2 + Acyl-carrier protein (R04968, EC 2.3.1.179, 2.3.1.41). Catalysed by 3-oxoacyl-[acyl-carrier-protein] synthase I: DA718_01780, DA718_08185; 3-oxoacyl-[acyl-carrier-protein] synthase II: DA718_01765, DA718_06090, fabF.
Step 26: 3-Oxohexadecanoyl-[acp] => (3R)-3-Hydroxypalmitoyl-[acyl-carrier protein]. (3R)-3-Hydroxypalmitoyl-[acyl-carrier protein] + NADP+ <=> 3-Oxohexadecanoyl-[acp] + NADPH + H+ (R04543, EC 1.1.1.100). Catalysed by 3-oxoacyl-[acyl-carrier protein] reductase: fabG, DA718_06105, DA718_09610, DA718_10390, DA718_14710, DA718_25255.
Step 27: (3R)-3-Hydroxypalmitoyl-[acyl-carrier protein] => trans-Hexadec-2-enoyl-[acp]. (3R)-3-Hydroxypalmitoyl-[acyl-carrier protein] <=> trans-Hexadec-2-enoyl-[acp] + H2O (R04544, EC 4.2.1.59). Catalysed by 3-hydroxyacyl-[acyl-carrier protein] dehydratase / trans-2-decenoyl-[acyl-carrier protein] isomerase: fabA; 3-hydroxyacyl-[acyl-carrier-protein] dehydratase: fabZ.
Step 28: trans-Hexadec-2-enoyl-[acp] => Hexadecanoyl-[acp]. Hexadecanoyl-[acp] + NAD+ <=> trans-Hexadec-2-enoyl-[acp] + NADH + H+ (R04969, EC 1.3.1.9). Catalysed by enoyl-[acyl-carrier protein] reductase I: fabI. Alternatively: Hexadecanoyl-[acp] + NADP+ <=> trans-Hexadec-2-enoyl-[acp] + NADPH + H+ (R04970, EC 1.3.1.10). Catalysed by enoyl-[acyl-carrier protein] reductase I: fabI.

## beta-Oxidation (module M00087, complete in this genome)
Step 1: Palmitoyl-CoA => trans-Hexadec-2-enoyl-CoA. Palmitoyl-CoA + FAD <=> trans-Hexadec-2-enoyl-CoA + FADH2 (R01279, EC 1.3.99.-). Catalysed by acyl-CoA dehydrogenase: DA718_23020.
Step 2: trans-Hexadec-2-enoyl-CoA <=> (S)-3-Hydroxyhexadecanoyl-CoA. (S)-3-Hydroxyhexadecanoyl-CoA <=> trans-Hexadec-2-enoyl-CoA + H2O (R04738, EC 4.2.1.17). Catalysed by enoyl-CoA hydratase: DA718_15550; 3-hydroxyacyl-CoA dehydrogenase / enoyl-CoA hydratase / 3-hydroxybutyryl-CoA epimerase: fadJ (DA718_08135); 3-hydroxyacyl-CoA dehydrogenase / enoyl-CoA hydratase / 3-hydroxybutyryl-CoA epimerase / enoyl-CoA isomerase: fadB (DA718_27995).
Step 3: (S)-3-Hydroxyhexadecanoyl-CoA <=> 3-Oxopalmitoyl-CoA. (S)-3-Hydroxyhexadecanoyl-CoA + NAD+ <=> 3-Oxopalmitoyl-CoA + NADH + H+ (R04737, EC 1.1.1.35). Catalysed by 3-hydroxyacyl-CoA dehydrogenase / enoyl-CoA hydratase / 3-hydroxybutyryl-CoA epimerase: fadJ; 3-hydroxyacyl-CoA dehydrogenase / enoyl-CoA hydratase / 3-hydroxybutyryl-CoA epimerase / enoyl-CoA isomerase: fadB.
Step 4: 3-Oxopalmitoyl-CoA <=> Tetradecanoyl-CoA + Acetyl-CoA. Tetradecanoyl-CoA + Acetyl-CoA <=> CoA + 3-Oxopalmitoyl-CoA (R03991, EC 2.3.1.16). Catalysed by acetyl-CoA acyltransferase: fadI (DA718_08130), fadA (DA718_28000).
Step 5: Tetradecanoyl-CoA => trans-Tetradec-2-enoyl-CoA. Tetradecanoyl-CoA + FAD <=> trans-Tetradec-2-enoyl-CoA + FADH2 (R03990, EC 1.3.99.-). Catalysed by acyl-CoA dehydrogenase: DA718_23020.
Step 6: trans-Tetradec-2-enoyl-CoA <=> (S)-3-Hydroxytetradecanoyl-CoA. (S)-3-Hydroxytetradecanoyl-CoA <=> trans-Tetradec-2-enoyl-CoA + H2O (R04740, EC 4.2.1.17). Catalysed by enoyl-CoA hydratase: DA718_15550; 3-hydroxyacyl-CoA dehydrogenase / enoyl-CoA hydratase / 3-hydroxybutyryl-CoA epimerase: fadJ; 3-hydroxyacyl-CoA dehydrogenase / enoyl-CoA hydratase / 3-hydroxybutyryl-CoA epimerase / enoyl-CoA isomerase: fadB.
Step 7: (S)-3-Hydroxytetradecanoyl-CoA <=> 3-Oxotetradecanoyl-CoA. (S)-3-Hydroxytetradecanoyl-CoA + NAD+ <=> 3-Oxotetradecanoyl-CoA + NADH (R04739, EC 1.1.1.35). Catalysed by 3-hydroxyacyl-CoA dehydrogenase / enoyl-CoA hydratase / 3-hydroxybutyryl-CoA epimerase: fadJ; 3-hydroxyacyl-CoA dehydrogenase / enoyl-CoA hydratase / 3-hydroxybutyryl-CoA epimerase / enoyl-CoA isomerase: fadB.
Step 8: 3-Oxotetradecanoyl-CoA <=> Lauroyl-CoA + Acetyl-CoA. Lauroyl-CoA + Acetyl-CoA <=> CoA + 3-Oxotetradecanoyl-CoA (R03858, EC 2.3.1.16). Catalysed by acetyl-CoA acyltransferase: fadI, fadA.
Step 9: Lauroyl-CoA => 2-trans-Dodecenoyl-CoA. Lauroyl-CoA + FAD <=> 2-trans-Dodecenoyl-CoA + FADH2 (R03857, EC 1.3.99.-). Catalysed by acyl-CoA dehydrogenase: DA718_23020.
Step 10: 2-trans-Dodecenoyl-CoA <=> (S)-3-Hydroxydodecanoyl-CoA. (S)-3-Hydroxydodecanoyl-CoA <=> 2-trans-Dodecenoyl-CoA + H2O (R04170, EC 4.2.1.17). Catalysed by enoyl-CoA hydratase: DA718_15550; 3-hydroxyacyl-CoA dehydrogenase / enoyl-CoA hydratase / 3-hydroxybutyryl-CoA epimerase: fadJ; 3-hydroxyacyl-CoA dehydrogenase / enoyl-CoA hydratase / 3-hydroxybutyryl-CoA epimerase / enoyl-CoA isomerase: fadB.
Step 11: (S)-3-Hydroxydodecanoyl-CoA <=> 3-Oxododecanoyl-CoA. (S)-3-Hydroxydodecanoyl-CoA + NAD+ <=> 3-Oxododecanoyl-CoA + NADH + H+ (R04741, EC 1.1.1.35). Catalysed by 3-hydroxyacyl-CoA dehydrogenase / enoyl-CoA hydratase / 3-hydroxybutyryl-CoA epimerase: fadJ; 3-hydroxyacyl-CoA dehydrogenase / enoyl-CoA hydratase / 3-hydroxybutyryl-CoA epimerase / enoyl-CoA isomerase: fadB.
Step 12: 3-Oxododecanoyl-CoA <=> Decanoyl-CoA + Acetyl-CoA. Decanoyl-CoA + Acetyl-CoA <=> CoA + 3-Oxododecanoyl-CoA (R04742, EC 2.3.1.16). Catalysed by acetyl-CoA acyltransferase: fadI, fadA.
Step 13: Decanoyl-CoA => trans-Dec-2-enoyl-CoA. Decanoyl-CoA + FAD <=> trans-Dec-2-enoyl-CoA + FADH2 (R04754, EC 1.3.99.-). Catalysed by acyl-CoA dehydrogenase: DA718_23020.
Step 14: trans-Dec-2-enoyl-CoA <=> (S)-Hydroxydecanoyl-CoA. (S)-Hydroxydecanoyl-CoA <=> trans-Dec-2-enoyl-CoA + H2O (R04744, EC 4.2.1.17). Catalysed by enoyl-CoA hydratase: DA718_15550; 3-hydroxyacyl-CoA dehydrogenase / enoyl-CoA hydratase / 3-hydroxybutyryl-CoA epimerase: fadJ; 3-hydroxyacyl-CoA dehydrogenase / enoyl-CoA hydratase / 3-hydroxybutyryl-CoA epimerase / enoyl-CoA isomerase: fadB.
Step 15: (S)-Hydroxydecanoyl-CoA <=> 3-Oxodecanoyl-CoA. Reaction R04743. No gene is listed for this step.
Step 16: 3-Oxodecanoyl-CoA <=> Octanoyl-CoA + Acetyl-CoA. Octanoyl-CoA + Acetyl-CoA <=> CoA + 3-Oxodecanoyl-CoA (R03778, EC 2.3.1.16). Catalysed by acetyl-CoA acyltransferase: fadI, fadA.
Step 17: Octanoyl-CoA => trans-Oct-2-enoyl-CoA. Octanoyl-CoA + FAD <=> trans-Oct-2-enoyl-CoA + FADH2 (R03777, EC 1.3.99.-). Catalysed by acyl-CoA dehydrogenase: DA718_23020.
Step 18: trans-Oct-2-enoyl-CoA <=> (S)-3-Hydroxyoctanoyl-CoA. (S)-3-Hydroxyoctanoyl-CoA <=> trans-Oct-2-enoyl-CoA + H2O (R04746, EC 4.2.1.17). Catalysed by enoyl-CoA hydratase: DA718_15550; 3-hydroxyacyl-CoA dehydrogenase / enoyl-CoA hydratase / 3-hydroxybutyryl-CoA epimerase: fadJ; 3-hydroxyacyl-CoA dehydrogenase / enoyl-CoA hydratase / 3-hydroxybutyryl-CoA epimerase / enoyl-CoA isomerase: fadB.
Step 19: (S)-3-Hydroxyoctanoyl-CoA <=> 3-Oxooctanoyl-CoA. (S)-3-Hydroxyoctanoyl-CoA + NAD+ <=> 3-Oxooctanoyl-CoA + NADH + H+ (R04745, EC 1.1.1.35). Catalysed by 3-hydroxyacyl-CoA dehydrogenase / enoyl-CoA hydratase / 3-hydroxybutyryl-CoA epimerase: fadJ; 3-hydroxyacyl-CoA dehydrogenase / enoyl-CoA hydratase / 3-hydroxybutyryl-CoA epimerase / enoyl-CoA isomerase: fadB.
Step 20: 3-Oxooctanoyl-CoA <=> Hexanoyl-CoA + Acetyl-CoA. Hexanoyl-CoA + Acetyl-CoA <=> CoA + 3-Oxooctanoyl-CoA (R04747, EC 2.3.1.16). Catalysed by acetyl-CoA acyltransferase: fadI, fadA.
Step 21: Hexanoyl-CoA => trans-Hex-2-enoyl-CoA. Hexanoyl-CoA + FAD <=> trans-Hex-2-enoyl-CoA + FADH2 (R04751, EC 1.3.99.-). Catalysed by acyl-CoA dehydrogenase: DA718_23020.
Step 22: trans-Hex-2-enoyl-CoA <=> (S)-Hydroxyhexanoyl-CoA. (S)-Hydroxyhexanoyl-CoA <=> trans-Hex-2-enoyl-CoA + H2O (R04749, EC 4.2.1.17). Catalysed by enoyl-CoA hydratase: DA718_15550; 3-hydroxyacyl-CoA dehydrogenase / enoyl-CoA hydratase / 3-hydroxybutyryl-CoA epimerase: fadJ; 3-hydroxyacyl-CoA dehydrogenase / enoyl-CoA hydratase / 3-hydroxybutyryl-CoA epimerase / enoyl-CoA isomerase: fadB.
Step 23: (S)-Hydroxyhexanoyl-CoA <=> 3-Oxohexanoyl-CoA. (S)-Hydroxyhexanoyl-CoA + NAD+ <=> 3-Oxohexanoyl-CoA + NADH + H+ (R04748, EC 1.1.1.35). Catalysed by 3-hydroxyacyl-CoA dehydrogenase / enoyl-CoA hydratase / 3-hydroxybutyryl-CoA epimerase: fadJ; 3-hydroxyacyl-CoA dehydrogenase / enoyl-CoA hydratase / 3-hydroxybutyryl-CoA epimerase / enoyl-CoA isomerase: fadB.
Step 24: 3-Oxohexanoyl-CoA <=> Butanoyl-CoA + Acetyl-CoA. Acetyl-CoA + Butanoyl-CoA <=> CoA + 3-Oxohexanoyl-CoA (R01177, EC 2.3.1.16, 2.3.1.9). Catalysed by acetyl-CoA C-acetyltransferase: DA718_05120; acetyl-CoA acyltransferase: fadI, fadA.
Step 25: Butanoyl-CoA <=> Crotonoyl-CoA. Butanoyl-CoA + FAD <=> FADH2 + Crotonoyl-CoA (R01175, EC 1.3.99.-). Catalysed by acyl-CoA dehydrogenase: DA718_23020.
Step 26: Crotonoyl-CoA <=> (S)-3-Hydroxybutanoyl-CoA. (S)-3-Hydroxybutanoyl-CoA <=> Crotonoyl-CoA + H2O (R03026, EC 4.2.1.17). Catalysed by enoyl-CoA hydratase: DA718_15550; 3-hydroxyacyl-CoA dehydrogenase / enoyl-CoA hydratase / 3-hydroxybutyryl-CoA epimerase: fadJ; 3-hydroxyacyl-CoA dehydrogenase / enoyl-CoA hydratase / 3-hydroxybutyryl-CoA epimerase / enoyl-CoA isomerase: fadB.
Step 27: (S)-3-Hydroxybutanoyl-CoA <=> Acetoacetyl-CoA. (S)-3-Hydroxybutanoyl-CoA + NAD+ <=> Acetoacetyl-CoA + NADH + H+ (R01975, EC 1.1.1.35). Catalysed by 3-hydroxyacyl-CoA dehydrogenase / enoyl-CoA hydratase / 3-hydroxybutyryl-CoA epimerase: fadJ; 3-hydroxyacyl-CoA dehydrogenase / enoyl-CoA hydratase / 3-hydroxybutyryl-CoA epimerase / enoyl-CoA isomerase: fadB.
Step 28: Acetoacetyl-CoA <=> Acetyl-CoA. 2 Acetyl-CoA <=> CoA + Acetoacetyl-CoA (R00238, EC 2.3.1.16, 2.3.1.9). Catalysed by acetyl-CoA C-acetyltransferase: DA718_05120; acetyl-CoA acyltransferase: fadI, fadA.

## Fatty acid biosynthesis, initiation (module M00082, complete in this genome)
Step 1: Acetyl-CoA => Malonyl-CoA. ATP + Acetyl-CoA + HCO3- <=> ADP + Orthophosphate + Malonyl-CoA (R00742, EC 6.4.1.2). Catalysed by acetyl-CoA carboxylase, biotin carboxylase subunit: accC (DA718_02810); acetyl-CoA carboxylase carboxyl transferase subunit alpha: accA (DA718_23210); acetyl-CoA carboxylase carboxyl transferase subunit beta: accD (DA718_08245); acetyl-CoA carboxylase biotin carboxyl carrier protein: accB (DA718_02815).
Step 2: Malonyl-CoA => Malonyl-[acyl-carrier protein]. Malonyl-CoA + Acyl-carrier protein <=> CoA + Malonyl-[acyl-carrier protein] (R01626, EC 2.3.1.39). Catalysed by [acyl-carrier-protein] S-malonyltransferase: fabD (DA718_17225).
Step 3: From the substrate of step 1: Acetyl-CoA => Acetyl-[acyl-carrier protein]. Reaction R01624. No gene is listed for this step.
Step 4: Acetyl-[acyl-carrier protein] + Malonyl-[acyl-carrier protein] => Acetoacetyl-[acp]. Reaction R04355 (DA718_01780, DA718_08185, DA718_01765, DA718_06090, fabF), as in step 1 of module M00083.
  Alternative to steps 3-4: Acetyl-CoA + Malonyl-[acyl-carrier protein] => Acetoacetyl-[acp]. Acetyl-CoA + Malonyl-[acyl-carrier protein] <=> Acetoacetyl-[acp] + CoA + CO2 (R10707, EC 2.3.1.180). Catalysed by 3-oxoacyl-[acyl-carrier-protein] synthase III: DA718_17230.

## Further reactions
  Hexadecanoic acid => Palmitoyl-CoA. ATP + Hexadecanoic acid + CoA <=> AMP + Palmitoyl-CoA + Diphosphate (R01280, EC 6.2.1.3). Catalysed by long-chain-fatty-acid---CoA ligase: fadD (DA718_11315).
  Hexadecanoyl-[acp] => 3-Oxostearoyl-[acp]. Hexadecanoyl-[acp] + Malonyl-[acyl-carrier protein] <=> 3-Oxostearoyl-[acp] + Acyl-carrier protein + CO2 (R07762, EC 2.3.1.179, 2.3.1.41). Catalysed by 3-oxoacyl-[acyl-carrier-protein] synthase I: DA718_01780, DA718_08185; 3-oxoacyl-[acyl-carrier-protein] synthase II: DA718_01765, DA718_06090, fabF.
  3-Oxostearoyl-[acp] => (3R)-3-Hydroxyoctadecanoyl-[acyl-carrier protein]. 3-Oxostearoyl-[acp] + NADPH + H+ <=> (3R)-3-Hydroxyoctadecanoyl-[acyl-carrier protein] + NADP+ (R07763, EC 1.1.1.100). Catalysed by 3-oxoacyl-[acyl-carrier protein] reductase: fabG, DA718_06105, DA718_09610, DA718_10390, DA718_14710, DA718_25255.
  (3R)-3-Hydroxyoctadecanoyl-[acyl-carrier protein] => (2E)-Octadecenoyl-[acp]. (3R)-3-Hydroxyoctadecanoyl-[acyl-carrier protein] <=> (2E)-Octadecenoyl-[acp] + H2O (R07764, EC 2.3.1.-, 4.2.1.-). Catalysed by 3-hydroxyacyl-[acyl-carrier-protein] dehydratase: fabZ.
  (2E)-Octadecenoyl-[acp] => Octadecanoyl-[acyl-carrier protein]. (2E)-Octadecenoyl-[acp] + NADH + H+ <=> Octadecanoyl-[acyl-carrier protein] + NAD+ (R07765, EC 1.3.1.9). Catalysed by enoyl-[acyl-carrier protein] reductase I: fabI.

## Modules complete in this genome
  beta-Oxidation, acyl-CoA synthesis (M00086)
  Fatty acid biosynthesis, initiation (M00082)
  Fatty acid biosynthesis, elongation (M00083)
  beta-Oxidation (M00087)

## Related pathways
  Citrate cycle (TCA cycle)
